Cola (uditakankananonononono/mega27-02-virtual-cell), a genome-scale metabolic model of an organism or community that the file does not name: subsystems with one or two reactions
The model file names no subsystems; reactions are grouped by the subsystem or pathway that their identifiers have in BiGG, VMH, KEGG or MetaCyc, so a group may be only a fragment of its pathway.

1. 1,3-propanediol dehydrogenase
   H+ + L-Lactaldehyde + NADPH <-> 1,3-Propanediol + NADP+  (cytosol)
   Genes: Echvi_1168
Subsystem: Alternate Carbon

1. 2-dehydropantoate formaldehyde-lyase (3-methyl-2-oxobutanoate-forming), EC 2.1.2.11, 4.1.2.12
   2-Dehydropantoate <-> 3-Methyl-2-oxobutanoate + Formaldehyde  (cytosol)
   Genes: Echvi_1836
2. GCOADH
   FAD + Glutaryl-CoA -> FADH2 + Glutaconyl-CoA  (cytosol)
Subsystem: Pantothenate and CoA biosynthesis

1. 2 succinyl 6 hydroxy 2 4 cyclohexadiene 1 carboxylate synthase, EC 2.2.1.9, 2.5.1.64, 4.1.1.71, 4.1.3.-, 4.2.99.20
   2-Oxoglutarate + H+ + Isochorismate <-> 2-Succinyl-6-hydroxy-2,4-cyclohexadiene-1-carboxylate + CO2 + Pyruvate  (cytosol)
   Genes: Echvi_2344 or Echvi_4413
Subsystem: Ubiquinone and other terpenoid-quinone biosynthesis

1. 3-oxoadipyl-CoA thiolase, EC 2.3.1.16, 2.3.1.174
   CoA + 3-Oxoadipyl-CoA -> Acetyl-CoA + Succinyl-CoA  (cytosol)
2. 4 carboxymuconolactone decarboxylase, EC 4.1.1.44
   4-Carboxymuconolactone + H+ -> 5-Oxo-4,5-dihydrofuran-2-acetate + CO2  (cytosol)
   Genes: Echvi_4176
Subsystem: Benzoate degradation

1. 4-Aminobutyraldehyde:NAD+ oxidoreductase, EC 1.2.1.3
   4-Aminobutanal + H2O + NADP+ <-> 4-Aminobutanoate + 2 H+ + NADPH  (cytosol)
   Genes: Echvi_0481
Subsystem: Urea cycle and metabolism of amino groups

1. Acetoacetyl CoA reductase, EC 1.1.1.36
   Acetoacetyl-CoA + H+ + NADPH <-> (R)-3-Hydroxybutyryl-CoA + NADP+  (cytosol)
Subsystem: PHB byosynthesis

1. Alpha-N-arabinofuranosidase
   Alpha-L-Arabinan (3 subunits) + 2 H2O -> 3 L-Arabinose  (extracellular space)
   Genes: Echvi_1664
Subsystem: Pentose and glucuronate interconversions

1. Acetoin dehydrogenase
   R Acetoin + CoA + NAD+ -> Acetaldehyde + Acetyl-CoA + H+ + NADH  (cytosol)
   Genes: Echvi_0722 or Echvi_0999
Subsystem: Alternate Carbon, Butanediol Metabolism

1. Deoxycytidine kinase, EC 2.7.1.145, 2.7.1.213, 2.7.1.74
   ATP + Deoxycytidine -> ADP + DCMP + H+  (cytosol)
   Genes: Echvi_1181 or Echvi_3303
2. Uricase, EC 1.7.3.3
   2 H2O + O2 + Urate -> Allantoin + CO2 + Hydrogen peroxide  (cytosol)
Subsystem: Nucleotides and nucleic acids

1. 2 aminoethylphosphonate pyruvate transaminase, EC 2.6.1.37
   2-Aminoethylphosphonate + Pyruvate -> Phosphonoacetaldehyde + L-Alanine + H+  (cytosol)
   Genes: Echvi_4560
2. Phosphonoacetaldehyde hydrolase, EC 3.11.1.1
   Phosphonoacetaldehyde + H2O -> Acetaldehyde + Phosphate  (cytosol)
   Genes: Echvi_4560
Subsystem: aminophosphonate metabolism

1. 4 amino 5 hydroxymethyl 2 methylpyrimidine synthetase
   5-amino-1-(5-phospho-D-ribosyl)imidazole + H2O -> 4-Amino-5-hydroxymethyl-2-methylpyrimidine + Glycolaldehyde + 0.5 O2 + Phosphate  (cytosol)
   Genes: Echvi_1474 or Echvi_3567
Subsystem: Coenzymes and prosthetic groups

1. Phosphoribosylaminoimidazole carboxylase  ATP dependent
   5-amino-1-(5-phospho-D-ribosyl)imidazole + ATP + CO2 + H2O -> 5-amino-1-(5-phospho-D-ribosyl)imidazole-4-carboxylate + ADP + 2 H+ + Phosphate  (cytosol)
2. Phosphoribosylamine---glycine ligase, EC 6.3.4.13
   ATP + Glycine + 5-Phospho-beta-D-ribosylamine <-> ADP + N1-(5-Phospho-D-ribosyl)glycinamide + H+ + Phosphate  (cytosol)
   Genes: Echvi_0167
Subsystem: Purine metabolism (De novo)

1. Phosphoribosylaminoimidazole carboxylase, EC 4.1.1.21
   5-amino-1-(5-phospho-D-ribosyl)imidazole + CO2 <-> 5-amino-1-(5-phospho-D-ribosyl)imidazole-4-carboxylate + H+  (cytosol)
   Genes: Echvi_0885 or (Echvi_0884 and Echvi_0885)
Subsystem: IMP Biosynthesis

1. ALDR
   D Arabinose + H+ + NADPH -> Arabl D c + NADP+  (cytosol)
2. AL4D
   Arabl D c + NAD+ -> H+ + NADH + D-Xylulose  (cytosol)
   Genes: Echvi_3364
Subsystem: Arabinogalactan biosynthesis

1. D-alanine transaminase, EC 2.6.1.21
   2-Oxoglutarate + D-Alanine <-> D-Glutamate + Pyruvate  (cytosol)
   Genes: Echvi_0009
2. OIVD2E
   (S)-3-Methyl-2-oxopentanoate + CoA + 4 H+ + NAD+ -> CO2 + 2-methylbutanoyl-CoA + NADH  (cytosol)
Subsystem: Stickland Reaction

1. Alcohol dehydrogenase  glycerol  NADP, EC 1.1.1.2, 1.1.1.21, 1.1.1.372, 1.1.1.72
   D-Glyceraldehyde + H+ + NADPH <-> Glycerol + NADP+  (cytosol)
   Genes: Echvi_0473 or Echvi_3562 or Echvi_4177
2. D-Glyceraldehyde dehydrogenase, EC 1.2.1.3
   D-Glyceraldehyde + H2O + NAD+ -> (R)-Glycerate + 2 H+ + NADH  (cytosol)
   Genes: Echvi_0481 or Echvi_1497
Subsystem: Glycerolipid metabolism

1. Alcohol dehydrogenase Propanal, EC 1.1.1.1, 1.1.1.2, 1.1.1.202, 1.1.1.21, 1.1.1.51
   H+ + NADH + Propanal <-> NAD+ + 1-Propanol  (cytosol)
   Genes: Echvi_0924
Subsystem: 1 2 Propanediol Catabolism

1. Aldehyde dehydrogenase  formaldehyde  NAD, EC 1.2.1.46
   Formaldehyde + H2O + NAD+ -> Formate + 2 H+ + NADH  (cytosol)
   Genes: Echvi_1497
Subsystem: Redox Metabolism

1. ALDH_1
   H2O + (S)-Methylmalonate semialdehyde + NAD+ <-> 2 H+ + Methylmalonate + NADH  (cytosol)
2. OGDE1
   2 Oxoadipate + Lipoamide + H+ -> S-Glutaryldihydrolipoamide + CO2  (cytosol)
   Genes: Echvi_0773
Subsystem: Lysine degradation

1. ATP:pantetheine-4'-phosphate adenylyltransferase, EC 2.7.7.3
   ATP + H+ + Pantetheine 4'-phosphate -> Dephospho-CoA + Diphosphate  (cytosol)
   Genes: Echvi_2216
Subsystem: Cofactor and Prosthetic Group Biosynthesis, Pantothenate and CoA Biosynthesis

1. Beta glucosidase  periplasmic
   Cellobiose + H2O -> 2 D-Glucose  (periplasm)
   Genes: Echvi_2491
Subsystem: Cell Envelope Biosynthesis, Cellulose Metabolism

1. Catalase, EC 1.11.1.21, 1.11.1.6
   2 Hydrogen peroxide -> 2 H2O + O2  (cytosol)
   Genes: Echvi_1165 or Echvi_3537
2. Superoxide dismutase, EC 1.15.1.1
   2 H+ + 2 Superoxide anion -> Hydrogen peroxide + O2  (cytosol)
   Genes: Echvi_1593
Subsystem: ROS Detoxification

1. Cellobiose phosphorylase, EC 2.4.1.20
   Cellobiose + Phosphate <-> D-Glucose 1-phosphate + D-Glucose  (cytosol)
Subsystem: Cellulose Metabolism

1. Choline dehydrogenase  FAD dependent, EC 1.1.99.1
   Choline + FAD -> Betaine aldehyde + FADH2  (cytosol)
Subsystem: Other function

1. CO2FO
   Carbon monoxide + Oxidized ferredoxin + H2O -> CO2 + Reduced ferredoxin + 2 H+  (cytosol)
   Genes: Echvi_2398
Subsystem: Oxidoreduction of electron transfer metabolites

1. Cyanide sulfurtransferase, EC 2.8.1.1
   Hydrogen cyanide + Thiosulfate -> H+ + Sulfite + Thiocyanate  (cytosol)
   Genes: Echvi_1799
2. 3-Mercaptopyruvate:Cyanide Sulfurtransferase
   Mercaptopyruvate + Sulfite -> Pyruvate + Thiosulfate  (cytosol)
Subsystem: Sulfite metabolism

1. Menaquinol oxidase  71 protons
   2 H+ [cytosol] + Menaquinol 7 [cytosol] + 0.5 O2 [cytosol] -> H2O [cytosol] + 2 H+ [extracellular space] + Menaquinone 7 [cytosol]
   Genes: Echvi_2338 or Echvi_2339
2. FMN reductase  NADPH dependent
   FMN C17H19N4O9P + H+ + NADPH -> Flavin mononucleotide reduced C17H21N4O9P + NADP+  (cytosol)
Subsystem: Membrane bioenergetics

1. DABA aminotransferase
   L-2,4-Diaminobutanoate + 2-Oxoglutarate + H+ <-> L-Aspartate 4-semialdehyde + L-Glutamate  (cytosol)
Subsystem: Alternate Carbon and Nitrogen source, Ectoine Metabolism

1. 1,2-Dihydroxy-1,2-dihydrophenylacetyl-CoA Hydratase/Isomerase/Ketothiolase complex
   1,2-Dihydroxy-1,2-dihydrophenylacetyl-CoA + CoA + 2 H2O -> (3S)-3-Hydroxyadipyl-CoA + Acetyl-CoA + Hydrogen + H+  (cytosol)
   Genes: Echvi_0069 and Echvi_1684
Subsystem: Phenylacetyl-CoA pathway

1. FAD_14
   CoA + FAD + H2O + NAD+ + Octadecenoyl-CoA (n-C18:1CoA) -> Acetyl-CoA + FADH2 + H+ + Hexadecenoyl-CoA (n-C16:1CoA) + NADH  (cytosol)
Subsystem: Beta oxidation of unsaturated fatty acids

1. FMN dependent monooxygenase  taurine
   Flavin mononucleotide reduced C17H21N4O9P + O2 + Taurine -> Aminoacetaldehyde C2H5NO + FMN C17H19N4O9P + H2O + H+ + Sulfite  (cytosol)
Subsystem: Phosphate and sulfur

1. Ferredoxin---NADP+ reductase, EC 1.18.1.2
   2 Reduced ferredoxin + H+ + NADP+ <-> 2 Oxidized ferredoxin + NADPH  (cytosol)
Subsystem: Photosynthesis

1. Gluconate 2 dehydrogenase  periplasm
   D-Gluconate [periplasm] + Ubiquinone-8 [cytosol] <-> 2-Dehydro-D-gluconate [periplasm] + Ubiquinol-8 [cytosol]
   Genes: Echvi_1808 and Echvi_1847
2. PDH2
   CoA + FMN C17H19N4O9P + H+ + Pyruvate -> Acetyl-CoA + CO2 + Reduced FMN  (cytosol)
Subsystem: Glycolysis

1. Glyceraldehyde-3-phosphate dehydrogenase
   Glyceraldehyde 3-phosphate + NAD+ + Phosphate -> 3-Phospho-D-glyceroyl phosphate + NADH + H+  (cytosol)
   Genes: Echvi_2946
2. Phosphofructokinase (s7p)
   ATP + Sedoheptulose 7-phosphate -> ADP + Sedoheptulose 1,7-bisphosphate + H+  (cytosol)
   Genes: Echvi_2325
Subsystem: Energy Production and Conversion

1. GDOCBIK
   Adenosyl cobinamide + GTP <-> Adenosyl cobinamide phosphate + GDP + H+  (cytosol)
   Genes: Echvi_3757
Subsystem: Vitamin B12 and protoheme metabolism

1. GGLUCT2
   5 L Glutamyl L alanine -> 5-Oxoproline + L-Alanine  (cytosol)
Subsystem: Membrane Metabolism

1. Glucan hydrolysis by beta-1,4- and beta-1,3 glucosidase
   Beta-1,3/1,4-glucan (Barley, n=4, Glc beta1->3,4 Glc) + 3 H2O -> 4 D-Glucose  (cytosol)
   Genes: Echvi_0398 or Echvi_1855 or Echvi_2412
2. Glucan hydrolysis by beta-1,4- and beta-1,3 glucosidase
   Beta-1,3/1,4-glucan (Barley, n=6, Glc beta1->3,4 Glc) + 5 H2O -> 6 D-Glucose  (cytosol)
   Genes: Echvi_0398 or Echvi_1855 or Echvi_2412
Subsystem: Glucan Metabolism

1. 4-aminobutyrate/glutamate antiport
   4-Aminobutanoate [cytosol] + L-Glutamate [extracellular space] <-> 4-Aminobutanoate [extracellular space] + L-Glutamate [cytosol]
Subsystem: Putative Transporters

1. Glutamate synthase (ferredoxin)
   2-Oxoglutarate + 2 Reduced ferredoxin + L-Glutamine + 2 H+ -> 2 Oxidized ferredoxin + 2 L-Glutamate  (cytosol)
   Genes: Echvi_3338
Subsystem: Amino acid metabolism: Alanine, Aspartate and Glutamate metabolism

1. Gylcine dehydrogenase (deamidating)
   Glyoxylate + H+ + NADH + Ammonium -> Glycine + H2O + NAD+  (cytosol)
   Genes: Echvi_0201
Subsystem: Photorespiration/Glyoxylate Degredation

1. Hydroxymethylglutaryl CoA synthase, EC 2.3.3.10
   Acetoacetyl-CoA + Acetyl-CoA + H2O -> CoA + H+ + Hydroxymethylglutaryl CoA  (cytosol)
Subsystem: Cholesterol metabolism

1. Heme oxygenase 1, EC 1.14.99.3
   5 H+ + 3 NADPH + 3 O2 + Protoheme -> Biliverdin cytosol + Carbon monoxide + Fe2+ + 3 H2O + 3 NADP+  (cytosol)
Subsystem: Heme Degradation

1. Isocitrate dehydrogenase (NAD), EC 1.1.1.286, 1.1.1.41
   Isocitrate + NAD+ <-> 2-Oxoglutarate + CO2 + NADH  (cytosol)
   Genes: Echvi_4068
Subsystem: Citrate cycle (TCA cycle)

1. B-ketoacyl synthetase (palmitate, n-C16:0), EC 2.3.1.41, 2.3.1.85
   Acetyl-CoA + 20 H+ + 7 Malonyl CoA + 14 NADPH -> 7 CO2 + 8 CoA + 6 H2O + Hexadecanoate (n-C16:0) + 14 NADP+  (cytosol)
   Genes: Echvi_2314 or (Echvi_2314 and Echvi_2791 and Echvi_4610) or (Echvi_2066 and Echvi_2314 and Echvi_2791 and Echvi_4610)
Subsystem: Fatty acid elongation

1. R00457
   2-Oxoglutarate + L-Lysine <-> L 2 Aminoadipate 6 semialdehyde + L-Glutamate  (cytosol)
Subsystem: L-alpha-aminoadipic acid (L-AAA) biosynthesis

1. LDH D1
   D-Lactate + Menaquinone 6 -> Menaquinol 6 + Pyruvate  (cytosol)
   Genes: Echvi_3865
Subsystem: Respiratory chain

1. Laminaribiase
   H2O + Laminaribiose -> 2 D-Glucose  (cytosol)
   Genes: Echvi_0398 or Echvi_2412
Subsystem: Laminarine Metabolism

1. Mannase
   H2O + Mannotriose (beta-1,4) -> D-Mannose + Mannobiose (beta-1,4)  (cytosol)
   Genes: Echvi_3868
2. Mannase
   H2O + Mannobiose (beta-1,4) -> 2 D-Mannose  (cytosol)
   Genes: Echvi_3868
Subsystem: Mannan Metabolism

1. METRR
   L-Methionine <-> D-Methionine  (cytosol)
   Genes: Echvi_2475 or Echvi_2799
Subsystem: Cysteine and methionine metabolism

1. Nitrite transport, extracellular
   Nitrite [cytosol] <-> Nitrite [extracellular space]
   Genes: Echvi_1913 or Echvi_3349
2. Cation Diffusion Facilitator (Cdf) Tcdb:2.A.4.2.3
   Zinc [extracellular space] -> Zinc [cytosol]
   Genes: Echvi_2537 or Echvi_4463 or Echvi_4469
Subsystem: Channel-type facilitator

1. Nalpha-(beta-alanyl)-L-histidine hydrolase IR
   L-Carnosine + H2O -> Beta-Alanine + L-Histidine  (cytosol)
   Genes: Echvi_1201 or Echvi_1434
Subsystem: beta-Alanine metabolism

1. Nitrate transport, extracellular
   Nitrate [extracellular space] <-> Nitrate [cytosol]
   Genes: Echvi_1913
Subsystem: NO3 transport

1. Nucleoside-triphosphatase (ATP), EC 3.6.1.15, 3.6.1.3, 3.6.1.5, 3.6.1.8, 3.6.3.1, 3.6.3.10, 3.6.3.11, 3.6.3.12, 3.6.3.14, 3.6.3.15, 3.6.3.16, 3.6.3.17, 3.6.3.18, 3.6.3.19, 3.6.3.2, 3.6.3.20, 3.6.3.21, 3.6.3.22, 3.6.3.23, 3.6.3.24, 3.6.3.25, 3.6.3.26, 3.6.3.27, 3.6.3.28, 3.6.3.29, 3.6.3.3, 3.6.3.30, 3.6.3.31, 3.6.3.32, 3.6.3.33, 3.6.3.34, 3.6.3.35, 3.6.3.36, 3.6.3.37, 3.6.3.38, 3.6.3.39, 3.6.3.4, 3.6.3.40, 3.6.3.41, 3.6.3.42, 3.6.3.43, 3.6.3.44, 3.6.3.46, 3.6.3.47, 3.6.3.48, 3.6.3.49, 3.6.3.5, 3.6.3.50, 3.6.3.51, 3.6.3.52, 3.6.3.53, 3.6.3.54, 3.6.3.6, 3.6.3.7, 3.6.3.8, 3.6.3.9, 3.6.4.1, 3.6.4.10, 3.6.4.11, 3.6.4.12, 3.6.4.13, 3.6.4.2, 3.6.4.3, 3.6.4.4, 3.6.4.5, 3.6.4.6, 3.6.4.7, 3.6.4.8, 3.6.4.9
   ATP + H2O -> ADP + H+ + Phosphate  (cytosol)
   Genes: Echvi_1753 or Echvi_1834
2. ATP maintenance requirement, EC 3.6.1.15, 3.6.1.3, 3.6.1.5
   ATP + H2O -> ADP + H+ + Phosphate  (cytosol)
Subsystem: Biomass and maintenance functions

1. NTRARz
   Nitrate + Reduced thioredoxin -> H2O + Nitrite + Oxidized thioredoxin  (cytosol)
   Genes: Echvi_1832
Subsystem: Nitrite metabolism

1. OPET decarboxylase
   5-Carboxy-2-oxohept-3-enedioate + H+ -> 2-Hydroxyhepta-2-4-dienedioate + CO2  (cytosol)
   Genes: Echvi_2939
Subsystem: Aromatic Acid Breakdown

1. ORNR
   Ornithine -> D-Ornithine  (cytosol)
   Genes: Echvi_2475 or Echvi_2799
Subsystem: D-Arginine and D-ornithine metabolism

1. PC2DHG
   Dihydrosirohydrochlorin + NADP+ -> H+ + NADPH + Sirohydrochlorin  (cytosol)
   Genes: Echvi_0980
Subsystem: Porphyrin and chlorophyll metabolism

1. Pyruvate dehydrogenase (lipoamide), EC 1.2.4.1
   H+ + Lipoamide + Pyruvate -> S-Acetyldihydrolipoamide + CO2  (cytosol)
   Genes: Echvi_4609
Subsystem: Gluconeogenesis

1. L Phenylalanine tetrahydrobiopterinoxygen oxidoreductase  Tetrahydromonapterin
   O2 + L-Phenylalanine + Tetrahydromonapterin -> Dihydromonapterin + H2O + L-Tyrosine  (cytosol)
   Genes: Echvi_2513
Subsystem: Aromatic Compounds Degradation, Homogentisate pathway

1. Polyphosphate utilization  GDP dependent
   47 GDP + Polyphosphate 50 -> 47 GTP + Inorganic triphosphate  (cytosol)
   Genes: Echvi_2996
2. Polyphosphate kinase  PolyP synthesis
   47 ATP + Inorganic triphosphate <-> 47 ADP + Polyphosphate 50  (cytosol)
   Genes: Echvi_2996
Subsystem: Inorganic polyphosphates metabolism

1. 4'-Phosphopantothenate:L-cysteine ligase, EC 6.3.2.5
   D-4'-Phosphopantothenate + ATP + L-Cysteine -> N-((R)-4-Phosphopantothenoyl)-L-cysteine + AMP + H+ + Diphosphate  (cytosol)
   Genes: Echvi_2069
Subsystem: CoA Biosynthesis

1. Pseudouridylate synthase
   Alpha-D-Ribose 5-phosphate + Uracil -> H2O + Pseudouridine 5 phosphate  (cytosol)
   Genes: Echvi_0048
Subsystem: Translation

1. Pyridoxal oxidase, EC 1.4.3.5
   2 Hydrogen peroxide + Pyridoxamine -> 2 H2O + Ammonium + 0.5 O2 + Pyridoxal  (cytosol)
   Genes: Echvi_3441
Subsystem: Pyridoxine Metabolism

1. Raffinose hydrolyzing enzyme, EC 3.2.1.26
   H2O + Raffinose -> D-Fructose + Melibiose  (cytosol)
   Genes: Echvi_2745
Subsystem: Raffinose Metabolism

1. Raffinose hydrolase, EC 3.2.1.26
   H2O + Raffinose -> D-Fructose + Melibiose  (periplasm)
   Genes: Echvi_2745
Subsystem: Alternate Carbon source

1. Serine-pyruvate aminotransferase, EC 2.6.1.51
   Pyruvate + L-Serine -> L-Alanine + Hydroxypyruvate  (cytosol)
   Genes: Echvi_1811
Subsystem: Alanine, aspartate and glutamate metabolism

1. SUCMALt
   L-Malate [cytosol] + Succinate [extracellular space] <-> L-Malate [extracellular space] + Succinate [cytosol]
Subsystem: MAL transport

1. Sucrose transport in via ABC transport
   ATP [cytosol] + H2O [cytosol] + Sucrose [extracellular space] -> ADP [cytosol] + H+ [cytosol] + Phosphate [cytosol] + Sucrose [cytosol]
Subsystem: SUC transport

1. Thiaminase, EC 3.5.99.2
   H2O + Thiamin -> 4-Amino-5-hydroxymethyl-2-methylpyrimidine + 4-Methyl-5-(2-hydroxyethyl)-thiazole + H+  (cytosol)
   Genes: Echvi_0214
Subsystem: Thiamine metabolism

1. UACCpts
   H2O [cytosol] + Phosphoenolpyruvate [cytosol] + UDP-N-acetyl-3-O-(1-carboxyvinyl)-D-glucosamine [extracellular space] -> 3 H+ [cytosol] + Phosphate [cytosol] + Pyruvate [cytosol] + UDP-N-acetyl-3-O-(1-carboxyvinyl)-D-glucosamine [cytosol]
Subsystem: PEP-dependent transporter

1. UDP-N-acetylglucosamine 4-epimerase, EC 5.1.3.2, 5.1.3.7
   UDP-N-acetyl-D-glucosamine <-> UDP-N-acetyl-D-galactosamine  (cytosol)
   Genes: Echvi_1472 or Echvi_4391
Subsystem: Aminosugar metabolism

1. UDP-N-acetylglucosamine 1-carboxyvinyltransferase
   Phosphoenolpyruvate + UDP-N-acetyl-D-glucosamine -> Phosphate + UDP-N-acetyl-3-O-(1-carboxyvinyl)-D-glucosamine  (cytosol)
   Genes: Echvi_0294
Subsystem: Cell Wall/Membrane/Envelope Metabolism